De Novo Triacylglycerol Biosynthesis TG(i-24:0/15:0/i-14:0) (SMP0104429, PW105469)

Organism: Mus musculus
Category: Metabolic

Reactions and transport
1. NADH + Dihydroxyacetone phosphate + Hydrogen Ion => NAD + Glycerol 3-phosphate; catalysed by Glycerol-3-phosphate dehydrogenase [NAD(+)], cytoplasmic (Gpd1)
2. Isotetracosanoyl-CoA + Glycerol 3-phosphate => Coenzyme A + LPA(i-24:0/0:0); catalysed by Glycerol-3-phosphate acyltransferase 1, mitochondrial (Gpam)
3. Transport: LPA(i-24:0/0:0) [Mitochondrial Outer Membrane] => LPA(i-24:0/0:0) [Endoplasmic Reticulum Membrane]
4. Pentadecanoyl-CoA + LPA(i-24:0/0:0) => Coenzyme A + PA(i-24:0/15:0); catalysed by 1-acyl-sn-glycerol-3-phosphate acyltransferase beta (Agpat2)
5. Water + PA(i-24:0/15:0) => DG(i-24:0/15:0/0:0) + Phosphate; catalysed by Phosphatidate phosphatase LPIN1 (Lpin1)
6. Isotetradecanoyl-CoA + DG(i-24:0/15:0/0:0) => Coenzyme A + TG(i-24:0/15:0/i-14:0); catalysed by Diacylglycerol O-acyltransferase 1 (Dgat1)

Linked pathways
Glycolysis via Dihydroxyacetone phosphate

Proteins
Diacylglycerol O-acyltransferase 1 (Dgat1, Q9Z2A7); Glycerol-3-phosphate acyltransferase 1, mitochondrial (Gpam, Q61586); Phosphatidate phosphatase LPIN1 (Lpin1, Q91ZP3); 1-acyl-sn-glycerol-3-phosphate acyltransferase beta (Agpat2, Q8K3K7); Glycerol-3-phosphate dehydrogenase [NAD(+)], cytoplasmic (Gpd1, P13707)

Metabolites
Coenzyme A; DG(i-24:0/15:0/0:0); Dihydroxyacetone phosphate; Glycerol 3-phosphate; Hydrogen Ion; Isotetracosanoyl-CoA; Isotetradecanoyl-CoA; LPA(i-24:0/0:0); NAD; NADH; PA(i-24:0/15:0); Pentadecanoyl-CoA; Phosphate; TG(i-24:0/15:0/i-14:0); Water

Summary
A triglyceride (TG, triacylglycerol, TAG, or triacylglyceride) is an ester derived from glycerol and three fatty acids. Triglycerides are the main constituents of body fat in humans and other animals, as well as vegetable fat. They are also present in the blood to enable the bidirectional transference of adipose fat and blood glucose from the liver, and are a major component of human skin oils (Wikipedia). De novo biosynthesis of triglycerides is also known as the phosphatidic acid pathway, and it is mainly associated with the liver and adipose tissue. All membrane-localized enzymes are coloured dark green in the image. First, dihydroxyacetone phosphate (or glycerone phosphate) from glycolysis is used by the cytosolic enzyme glycerol-3-phosphate dehydrogenase [NAD(+)] to synthesize sn-glycerol 3-phosphate. Second, the mitochondrial outer membrane enzyme glycerol-3-phosphate acyltransferase esterifies an acyl-group to the sn-1 position of sn-glycerol 3-phosphate to form 1-acyl-sn-glycerol 3-phosphate (lysophosphatidic acid or LPA). The next three steps are localized to the endoplasmic reticulum membrane. The enzyme 1-acyl-sn-glycerol-3-phosphate acyltransferase converts LPA into phosphatidic acid (1,2-diacyl-sn-glycerol 3-phosphate) by esterifying an acyl-group to the sn-2 position of the glycerol backbone. Next, magnesium-dependent phosphatidate phosphatase catalyzes the conversion of phosphatidic acid into diacylglycerol. Last, the enzyme diacylglycerol O-acyltransferase synthesizes triacylglycerol from diacylglycerol and a fatty acyl-CoA.